Andres (Talon-Jost/SynCom): 5-methoxybenzimidazolyl adenosylcobamide biosynthesis from adenosylcobinamide-GDP
Organism: an organism or community that the file does not name
6 reactions and 2 genes.

1. Nicotinate-nucleotide:dimethylbenzimidazole phospho-D-ribosyltransferase, EC 2.4.2.21
   Nicotinate ribonucleotide + Dimethylbenzimidazole <-> H+ + Niacin + alpha-Ribazole 5'-phosphate  (cytosol)
   Genes: gnl_DSMZ_unitig_0_quiver_consensus_5089269_5088217

2. alpha-ribazole 5-phosphate phosphatase, EC 3.1.3.73
   H2O + alpha-Ribazole 5'-phosphate -> Phosphate + alpha-Ribazole  (cytosol)

3. Adenosylcobalamin 5'-phosphate synthase, EC 2.7.8.26
   alpha-Ribazole + Adenosylcobinamide-GDP <-> H+ + GMP + Calomide  (cytosol)
   Genes: gnl_DSMZ_unitig_0_quiver_consensus_5087640_5086972

4. Nicotinate-nucleotide 5-hydroxybenzimidazole phosphoribosyltransferase, EC 2.4.2.21
   Nicotinate ribonucleotide + 5-hydroxybenzimidazole -> H+ + Niacin + N1-(5-Phospho-alpha-D-ribosyl)-5-hydroxybenzimidazole  (cytosol)
   Genes: gnl_DSMZ_unitig_0_quiver_consensus_5089269_5088217

5. adenosylcobinamide-GDP ribazoletransferase, EC 2.7.8.26
   Adenosylcobinamide-GDP + N1-(5-Phospho-alpha-D-ribosyl)-5-hydroxybenzimidazole -> H+ + GMP + Coalpha-[alpha-(5-hydroxybenzimidazolyl)]-Cobeta-adenosylcobamide 5'-phosphate  (cytosol)
   Genes: gnl_DSMZ_unitig_0_quiver_consensus_5087640_5086972

6. adenosylcobalamin/?-ribazole phosphatase, EC 3.1.3.73
   H2O + Coalpha-[alpha-(5-hydroxybenzimidazolyl)]-Cobeta-adenosylcobamide 5'-phosphate -> Phosphate + Coalpha-[alpha-(5-hydroxybenzimidazolyl)]-Cobeta-adenosylcobamide  (cytosol)